# Cardiolipin Biosynthesis CL(i-12:0/i-22:0/a-15:0/i-21:0)[rac] (PW564362)

Organism: Mus musculus
Category: Metabolic
Propagated by homology from PW514245

## Reactions among these elements
1. Dihydroxyacetone phosphate + NADH => Glycerol 3-phosphate + NAD; catalysed by Glycerol-3-phosphate dehydrogenase [NAD(+)], cytoplasmic (Gpd1)
2. Isododecanoyl-CoA + Glycerol 3-phosphate => Coenzyme A + LysoPA(i-12:0/0:0); catalysed by Glycerol-3-phosphate acyltransferase
3. LysoPA(i-12:0/0:0) + Isodocosanoyl-CoA => PA(i-12:0/i-22:0) + Coenzyme A; catalysed by 1-Acyl-sn-glycerol-3-phosphate acyltransferase epsilon
4. Cytidine triphosphate + PA(i-12:0/i-22:0) => Pyrophosphate + CDP-DG(i-12:0/i-22:0); catalysed by Phosphatidate cytidylyltransferase 2
5. CDP-DG(i-12:0/i-22:0) + Glycerol 3-phosphate => PGP(i-12:0/i-22:0) + Cytidine monophosphate; catalysed by CDP-diacylglycerol--glycerol-3-phosphate 3-phosphatidyltransferase, mitochondrial

## Proteins
Glycerol-3-phosphate dehydrogenase [NAD(+)], cytoplasmic (Gpd1, P13707); Glycerol-3-phosphate dehydrogenase [NAD(+)], cytoplasmic (Gpd1, Q5DTS5); 1-Acyl-sn-glycerol-3-phosphate acyltransferase epsilon (Agpat5, Q9D1E8); 1-acyl-sn-glycerol-3-phosphate acyltransferase epsilon (Agpat5, Q8CGN6); Phosphatidate cytidylyltransferase 2 (Cds2, Q99L43); Phosphatidate cytidylyltransferase 2 (Cds2, Q6NSU1); CDP-diacylglycerol--glycerol-3-phosphate 3-phosphatidyltransferase, mitochondrial (Pgs1, Q8BHF7); CDP-diacylglycerol--glycerol-3-phosphate 3-phosphatidyltransferase, mitochondrial (Pgs1, Q8R4R7); Phosphatidylglycerophosphatase and protein-tyrosine phosphatase 1 (Ptpmt1, Q66GT5); Phosphatidylglycerophosphatase and protein-tyrosine phosphatase 1 (Ptpmt1, Q9D622); Glycerol-3-phosphate acyltransferase; Cardiolipin synthase

## Genes in the diagram
Gpam, Crls1

## Metabolites
CDP-DG(a-15:0/i-21:0); CDP-DG(i-12:0/i-22:0); Coenzyme A; Cytidine monophosphate; Cytidine triphosphate; Dihydroxyacetone phosphate; Glycerol 3-phosphate; Hydrogen Ion; Isodocosanoyl-CoA; Isododecanoyl-CoA; LysoPA(i-12:0/0:0); NAD; NADH; PA(i-12:0/i-22:0); PG(16:0/16:0); PGP(i-12:0/i-22:0); Phosphate; Pyrophosphate; Water

## Summary
Cardiolipin (CL) is an important component of the inner mitochondrial membrane where it constitutes about 20% of the total lipid composition. It is essential for the optimal function of numerous enzymes that are involved in mitochondrial energy metabolism (Wikipedia). Cardiolipin biosynthesis occurs mainly in the mitochondria, but there also exists an alternative synthesis route for CDP-diacylglycerol that takes place in the endoplasmic reticulum. This second route may supplement this pathway. All membrane-localized enzymes are coloured dark green in the image. First, dihydroxyacetone phosphate (or glycerone phosphate) from glycolysis is used by the cytosolic enzyme glycerol-3-phosphate dehydrogenase [NAD(+)] to synthesize sn-glycerol 3-phosphate. Second, the mitochondrial outer membrane enzyme glycerol-3-phosphate acyltransferase esterifies an acyl-group to the sn-1 position of sn-glycerol 3-phosphate to form 1-acyl-sn-glycerol 3-phosphate (lysophosphatidic acid or LPA). Third, the enzyme 1-acyl-sn-glycerol-3-phosphate acyltransferase converts LPA into phosphatidic acid (PA or 1,2-diacyl-sn-glycerol 3-phosphate) by esterifying an acyl-group to the sn-2 position of the glycerol backbone. PA is then transferred to the inner mitochondrial membrane to continue cardiolipin synthesis. Fourth, magnesium-dependent phosphatidate cytidylyltransferase catalyzes the conversion of PA into CDP-diacylglycerol. Fifth, CDP-diacylglycerol--glycerol-3-phosphate 3-phosphatidyltransferase synthesizes phosphatidylglycerophosphate (PGP). Sixth, phosphatidylglycerophosphatase and protein-tyrosine phosphatase dephosphorylates PGP to form phosphatidylglycerol (PG). Last, cardiolipin synthase catalyzes the synthesis of cardiolipin by transferring a phosphatidyl group from a second CDP-diacylglycerol to PG. It requires a divalent metal cation cofactor.